Path2Models BMID000000142027: Atrazine degradation
Organism: Marinitoga piezophila (strain DSM 14283 / JCM 11233 / KA3)
2 reactions and 1 gene.
The model assigns no subsystems; reactions are grouped by the KEGG pathway of their KEGG reaction, so a group may be only a fragment of its pathway. Arrows are two-way because the pipeline did not curate directions.

- H2O + 4-amino-6-chloro-1,3,5-triazin-2-ol <=> 2 H(+) + ammelide + Cl(-) in the intracellular. 4-(ethylamino)-2-hydroxy-6-(isopropylamino)-1,3,5-triazine ethylaminohydrolase (EC 3.5.99.3), encoded by Marpi_0958.
- H(+) + 4-ethylamino-6-isopropylamino-1,3,5-triazin-2-ol + H2O <=> N-isopropylammelide + ethylamine in the intracellular. 4-(Ethylamino)-2-hydroxy-6-(isopropylamino)-1,3,5-triazine ethylaminohydrolase (EC 3.5.99.3), encoded by Marpi_0958.